SRR9274689.asm1 (Gibbons-Lab/2021_microbiome_course_data): Threonine and Lysine Metabolism
Organism: an organism or community that the file does not name
15 reactions and 20 genes.
The model file names no subsystems; reactions are grouped by the subsystem or pathway that their identifiers have in BiGG, VMH, KEGG or MetaCyc, so a group may be only a fragment of its pathway.

- L-Aspartate + ATP <=> 4-Phospho-L-aspartate + ADP in the cytosol. Aspartate kinase (EC 2.7.2.4), encoded by k141_272_9 or k141_73_37.
- L-Aspartate 4-semialdehyde + NADP+ + Phosphate <=> 4-Phospho-L-aspartate + H+ + NADPH in the cytosol. Aspartate-semialdehyde dehydrogenase (EC 1.2.1.11), encoded by k141_268_65.
- L-Allo-threonine + NADP+ <=> L-2-Amino-3-oxobutanoate + H+ + NADPH in the cytosol. L-allo-threonine dehydrogenase (EC 1.1.1.381), encoded by k141_144_17.
- L-Homoserine + NADP+ <=> L-Aspartate 4-semialdehyde + H+ + NADPH in the cytosol. Homoserine dehydrogenase (NADPH) (EC 1.1.1.3), encoded by k141_73_37.
- L-Aspartate 4-semialdehyde + Pyruvate => 2,3-Dihydrodipicolinate + 2 H2O + H+ in the cytosol. Dihydrodipicolinate synthase, encoded by k141_105_3.
- 2,3-Dihydrodipicolinate + H+ + NADPH => NADP+ + 2,3,4,5-Tetrahydrodipicolinate in the cytosol. Dihydrodipicolinate reductase (NADPH) (EC 1.3.1.26), encoded by k141_222_8.
- H2O + Succinyl-CoA + 2,3,4,5-Tetrahydrodipicolinate => CoA + N-Succinyl-2-L-amino-6-oxoheptanedioate in the cytosol. Tetrahydrodipicolinate succinylase (EC 2.3.1.117), encoded by k141_107_17.
- 2-Oxoglutarate + N-Succinyl-LL-2,6-diaminoheptanedioate <=> L-Glutamate + N-Succinyl-2-L-amino-6-oxoheptanedioate in the cytosol. Succinyldiaminopimelate transaminase (EC 2.6.1.17), encoded by k141_159_38 or k141_192_103 or k141_19_17 or k141_73_25 or k141_91_45.
- H2O + L-Threonine O-3-phosphate => Phosphate + L-Threonine in the periplasm. Phospho-L-threonine phosphatase (periplasmic) (EC 3.1.3), encoded by k141_237_83.
- H2O + N-Succinyl-LL-2,6-diaminoheptanedioate => LL-2,6-Diaminoheptanedioate + Succinate in the cytosol. Succinyl-diaminopimelate desuccinylase (EC 3.5.1.18), encoded by k141_170_24.
- LL-2,6-Diaminoheptanedioate <=> Meso-2,6-Diaminoheptanedioate in the cytosol. Diaminopimelate epimerase (EC 5.1.1.7), encoded by k141_58_63.
- Meso-2,6-Diaminoheptanedioate + H+ => CO2 + L-Lysine in the cytosol. Diaminopimelate decarboxylase (EC 4.1.1.20), encoded by k141_272_10.
- L-Allo-threonine => Acetaldehyde + Glycine in the cytosol. L-allo-Threonine Aldolase, encoded by k141_220_37 or k141_230_18.
- H2O + O-Phospho-L-homoserine => Phosphate + L-Threonine in the cytosol. Threonine synthase (EC 4.2.3.1), encoded by k141_73_39.
- L-Threonine => Acetaldehyde + Glycine in the cytosol. Threonine aldolase (EC 4.1.2.48, 4.1.2.5), encoded by k141_199_22 or k141_220_37 or k141_230_18.